One subsystem of KBase model GCF_000236705.1, a genome-scale metabolic model of Owenweeksia hongkongensis DSM 17368: 10 reactions and 11 genes.
The model file names no subsystems; reactions are grouped by the subsystem or pathway that their identifiers have in BiGG, VMH, KEGG or MetaCyc, so a group may be only a fragment of its pathway.

- Phosphate + N-Ribosylnicotinamide ⇌ H+ + Nicotinamide + Ribose 1-phosphate in the cytosol. N-Ribosylnicotinamide:orthophosphate ribosyltransferase (EC 2.4.2.1), encoded by OWEHO_RS06335 and OWEHO_RS10610.
- Phosphate + Nicotinate D-ribonucleoside ⇌ H+ + Niacin + Ribose 1-phosphate in the cytosol. Nicotinate D-ribonucleoside:orthophosphate ribosyltransferase (EC 2.4.2.1), encoded by OWEHO_RS06335 and OWEHO_RS10610.
- PRPP + Niacin → PPi + Nicotinate ribonucleotide in the cytosol. Nicotinate D-ribonucleotide:diphosphate phosphoribosyltransferase (EC 2.4.2.11), no gene assigned.
- ATP + Nicotinate ribonucleotide ⇌ PPi + Deamido-NAD in the cytosol. ATP:nicotinamide-nucleotide adenylyltransferase (EC 2.7.7.1, 2.7.7.18), encoded by OWEHO_RS10565.
- ATP + NH3 + Deamido-NAD → NAD + PPi + AMP + 2 H+ in the cytosol. deamido-NAD+:ammonia ligase (AMP-forming) (EC 6.3.1.5, 6.3.5.1), encoded by OWEHO_RS14005.
- NAD + NADPH ⇌ NADH + NADP in the cytosol. NADPH:NAD+ oxidoreductase (B-specific) (EC 1.6.1.1, 1.6.1.2, 1.6.1.3), encoded by (OWEHO_RS16960 and OWEHO_RS16965) or OWEHO_RS16955.
- ATP + NAD ⇌ NADP + ADP + H+ in the cytosol. ATP:NAD+ 2'-phosphotransferase (EC 2.7.1.23), encoded by OWEHO_RS13685.
- O2 + L-Aspartate → H2O2 + H+ + Iminoaspartate in the cytosol. L-aspartate:oxygen oxidoreductase (EC 1.4.3.16), encoded by OWEHO_RS17035.
- Glycerone-phosphate + Iminoaspartate → 2 H2O + Phosphate + Quinolinate in the cytosol. glycerone phosphate:iminosuccinate alkyltransferase (cyclizing) (EC 2.5.1.72), encoded by OWEHO_RS17030.
- H+ + PRPP + Quinolinate → CO2 + PPi + Nicotinate ribonucleotide in the cytosol. Nicotinate-nucleotide:pyrophosphate phosphoribosyltransferase (carboxylating) (EC 2.4.2.19), encoded by OWEHO_RS06815.

Genes: OWEHO_RS17030, OWEHO_RS06815, OWEHO_RS10565, OWEHO_RS06335, OWEHO_RS10610, OWEHO_RS16960, OWEHO_RS16965, OWEHO_RS16955, OWEHO_RS13685, OWEHO_RS17035, OWEHO_RS14005

Subsystem: Nicotinate and nicotinamide metabolism